One subsystem of SRR9222212.asm1 (Gibbons-Lab/2021_microbiome_course_data), a genome-scale metabolic model of an organism or community that the file does not name: 5 reactions.
The model file names no subsystems; reactions are grouped by the subsystem or pathway that their identifiers have in BiGG, VMH, KEGG or MetaCyc, so a group may be only a fragment of its pathway.

reaction | equation | compartment | EC | gene rule | PMID
4 hydroxyphenylacetate 3 monooxygenase FADH2 | 4-Hydroxyphenylacetate + FADH2 + O2 → 3-4-Dihydroxyphenylacetate + FAD + H2O | cytosol | 1.14.14.9 | - | -
3 4 dihydroxyphenylacetate 2 3 dioxygenase | 3-4-Dihydroxyphenylacetate + O2 → 2-Hydroxy-5-carboxymethylmuconate-Semialdehyde + H+ | cytosol | 1.13.11.15 | - | -
4 carboxy 2 hydroxymuconate 6 semialdehyde dehydrogenase | 2-Hydroxy-5-carboxymethylmuconate-Semialdehyde + H2O + NAD+ → 5-Carboxymethyl-2-hydroxymuconate + 2 H+ + NADH | cytosol | 1.1.1.312, 1.2.1.60 | - | -
5 carboxymethyl 2 hydroxymuconate delta isomerase | 5-Carboxymethyl-2-hydroxymuconate → 5-Carboxy-2-oxohept-3-enedioate | cytosol | 5.3.3.10 | - | -
5 carboxy 2 oxohept 3 enedioate decarboxylation | 5-Carboxy-2-oxohept-3-enedioate + H+ → 2-Hydroxyhepta-2-4-dienedioate + CO2 | cytosol | - | - | -

Subsystem: 4 hydroxyphenylacetate catabolism